Drug metabolism in Homo sapiens (part 3 of 4)
Subsystem of blankName (MetNetComp/sbml2escher), a genome-scale metabolic model of Homo sapiens. It holds 572 reactions and 55 genes.

288. 2HATVLACGLUCitr (MAR12885)
   2-hydroxy-atorvastatin-lactone-glucuronide [endoplasmic reticulum] <-> 2-hydroxy-atorvastatin-lactone-glucuronide [cytosol]

289. efflux of 2-hydroxy-atorvastatin-lactone-glucuronide into bile (MAR12348)
   ATP [cytosol] + H2O [cytosol] + 2-hydroxy-atorvastatin-lactone-glucuronide [cytosol] -> ADP [cytosol] + H+ [cytosol] + Pi [cytosol] + 2-hydroxy-atorvastatin-lactone-glucuronide [extracellular]
   Genes: ABCC2 or ABCB1
   Evidence: PMID 17470524, 16258024

290. oxidation of atorvastatin lactone to 4-hydroxy-atorvastatin-lactone in hepatocytes (MAR12397), EC 1.14.13.-, 1.14.14.1
   H+ + NADPH + O2 + atorvastatin-lactone -> H2O + NADP+ + 4-hydroxy-atorvastatin-lactone / para-hydroxy-atorvastatin lactone  (endoplasmic reticulum)
   Genes: CYP3A5 or CYP3A4
   Evidence: PMID 14531725, 9804052, 12036392, 15998357, 16388406, 18720283

291. 4HATVLACitr (MAR12905)
   4-hydroxy-atorvastatin-lactone / para-hydroxy-atorvastatin lactone [endoplasmic reticulum] <-> 4-hydroxy-atorvastatin-lactone / para-hydroxy-atorvastatin lactone [cytosol]

292. conversion of 4-hydroxy-atorvastatin-lactone to its acid form in hepatocytes (MAR12393), EC 3.1.1.2
   H2O + 4-hydroxy-atorvastatin-lactone / para-hydroxy-atorvastatin lactone -> H+ + 4-hydroxy-atorvastatin-acid / para-hydroxy-atorvastatin acid  (cytosol)
   Genes: PON3
   Evidence: PMID 11038166, 14531725, 11950779

293. efflux of 4-hydroxy-atorvastatin-acid into bile (MAR12394)
   ATP [cytosol] + H2O [cytosol] + 4-hydroxy-atorvastatin-acid / para-hydroxy-atorvastatin acid [cytosol] -> ADP [cytosol] + H+ [cytosol] + Pi [cytosol] + 4-hydroxy-atorvastatin-acid / para-hydroxy-atorvastatin acid [extracellular]
   Genes: ABCC2 or ABCB1
   Evidence: PMID 17470524, 16258024

294. efflux of 4-hydroxy-atorvastatin-acid into portal blood (MAR12395)
   4-hydroxy-atorvastatin-acid / para-hydroxy-atorvastatin acid [cytosol] <-> 4-hydroxy-atorvastatin-acid / para-hydroxy-atorvastatin acid [extracellular]
   Evidence: PMID 14531725, 9804052, 12036392, 18720283

295. conversion of 4-hydroxy-atorvastatin-lactone to its acid form in hepatocytes (MAR12398)
   ATP + 4-hydroxy-atorvastatin-acid / para-hydroxy-atorvastatin acid -> AMP + PPi + 4-hydroxy-atorvastatin-lactone / para-hydroxy-atorvastatin lactone  (cytosol)
   Evidence: PMID 11038166, 14531725, 11950779

296. efflux of 4-hydroxy-atorvastatin-lactone into bile (MAR12399)
   ATP [cytosol] + H2O [cytosol] + 4-hydroxy-atorvastatin-lactone / para-hydroxy-atorvastatin lactone [cytosol] -> ADP [cytosol] + H+ [cytosol] + Pi [cytosol] + 4-hydroxy-atorvastatin-lactone / para-hydroxy-atorvastatin lactone [extracellular]
   Genes: ABCC2 or ABCB1
   Evidence: PMID 17470524, 16258024

297. efflux of 4-hydroxy-atorvastatin-lactone into portal blood (MAR12400)
   4-hydroxy-atorvastatin-lactone / para-hydroxy-atorvastatin lactone [cytosol] <-> 4-hydroxy-atorvastatin-lactone / para-hydroxy-atorvastatin lactone [extracellular]
   Evidence: PMID 14531725, 9804052, 12036392, 18720283

298. 4HATVACIDitr (MAR12904)
   4-hydroxy-atorvastatin-acid / para-hydroxy-atorvastatin acid [endoplasmic reticulum] <-> 4-hydroxy-atorvastatin-acid / para-hydroxy-atorvastatin acid [cytosol]

299. glucuronidation of atorvastatin lactone to atorvastain lactone ether glucuronide (G3) in hepatocytes (MAR12517), EC 2.4.1.17
   UDP-glucuronate + atorvastatin-lactone -> H+ + UDP + atorvastatin-lactone-ether-glucuronide / G3  (endoplasmic reticulum)
   Genes: UGT2B7 or UGT1A1 or UGT1A8 or UGT1A3 or UGT1A4
   Evidence: PMID 17470524

300. spontaneous conversion of atorvastain lactone ether glucuronide (G3) to atorvastatin-lactone in hepatocytes (MAR12521)
   H2O + atorvastatin-lactone-ether-glucuronide / G3 -> glucuronate + atorvastatin-lactone  (endoplasmic reticulum)
   Evidence: PMID 17470524

301. ATVACIDitr (MAR13009)
   atorvastatin-acid [cytosol] <-> atorvastatin-acid [endoplasmic reticulum]

302. oxidation of atorvastatin acid to 2-hydroxy-atorvastatin-acid in hepatocytes (MAR12342), EC 1.14.13.-, 1.14.14.1
   H+ + NADPH + O2 + atorvastatin-acid -> H2O + NADP+ + 2-hydroxy-atorvastatin-acid / ortho-hydroxy-atorvastatin acid  (endoplasmic reticulum)
   Genes: CYP3A5 or CYP2C8 or CYP3A4
   Evidence: PMID 14531725, 9804052, 12036392, 15998357, 16388406, 18720283

303. glucuronidation of 2-hydroxy-atorvastatin-acid in hepatocytes (MAR12340), EC 2.4.1.17
   UDP-glucuronate + 2-hydroxy-atorvastatin-acid / ortho-hydroxy-atorvastatin acid -> UDP + 2-hydroxy-atorvastatin-acyl-glucuronide  (endoplasmic reticulum)
   Genes: UGT1A3 or UGT1A4
   Evidence: PMID 17470524, 16258024

304. 2HATVACIDGLUCitr (MAR12884)
   2-hydroxy-atorvastatin-acyl-glucuronide [endoplasmic reticulum] <-> 2-hydroxy-atorvastatin-acyl-glucuronide [cytosol]

305. efflux of 2-hydroxy-atorvastatin-acyl-glucuronide into bile (MAR12341)
   ATP [cytosol] + H2O [cytosol] + 2-hydroxy-atorvastatin-acyl-glucuronide [cytosol] -> ADP [cytosol] + H+ [cytosol] + Pi [cytosol] + 2-hydroxy-atorvastatin-acyl-glucuronide [extracellular]
   Genes: ABCC2 or ABCB1
   Evidence: PMID 17470524, 16258024

306. 2HATVACIDitr (MAR13026)
   2-hydroxy-atorvastatin-acid / ortho-hydroxy-atorvastatin acid [endoplasmic reticulum] <-> 2-hydroxy-atorvastatin-acid / ortho-hydroxy-atorvastatin acid [cytosol]

307. conversion of 2-hydroxy-atorvastatin-acid to its lactone form in hepatocytes (MAR12339)
   ATP + 2-hydroxy-atorvastatin-acid / ortho-hydroxy-atorvastatin acid -> AMP + PPi + 2-hydroxy-atorvastatin-lactone / ortho-hydroxy-atorvastatin lactone  (cytosol)
   Evidence: PMID 11038166, 14531725, 11950779

308. conversion of 2-hydroxy-atorvastatin-lactone to its acid form in hepatocytes (MAR12343), EC 3.1.1.2
   H2O + 2-hydroxy-atorvastatin-lactone / ortho-hydroxy-atorvastatin lactone -> H+ + 2-hydroxy-atorvastatin-acid / ortho-hydroxy-atorvastatin acid  (cytosol)
   Genes: PON3
   Evidence: PMID 11038166, 14531725, 11950779

309. efflux of 2-hydroxy-atorvastatin-acid into bile (MAR12344)
   ATP [cytosol] + H2O [cytosol] + 2-hydroxy-atorvastatin-acid / ortho-hydroxy-atorvastatin acid [cytosol] -> ADP [cytosol] + H+ [cytosol] + Pi [cytosol] + 2-hydroxy-atorvastatin-acid / ortho-hydroxy-atorvastatin acid [extracellular]
   Genes: ABCC2 or ABCB1
   Evidence: PMID 17470524, 16258024

310. efflux of 2-hydroxy-atorvastatin-acid into portal blood (MAR12345)
   2-hydroxy-atorvastatin-acid / ortho-hydroxy-atorvastatin acid [cytosol] <-> 2-hydroxy-atorvastatin-acid / ortho-hydroxy-atorvastatin acid [extracellular]
   Evidence: PMID 14531725, 9804052, 12036392, 18720283

311. efflux of 2-hydroxy-atorvastatin-lactone into bile (MAR12350)
   ATP [cytosol] + H2O [cytosol] + 2-hydroxy-atorvastatin-lactone / ortho-hydroxy-atorvastatin lactone [cytosol] -> ADP [cytosol] + H+ [cytosol] + Pi [cytosol] + 2-hydroxy-atorvastatin-lactone / ortho-hydroxy-atorvastatin lactone [extracellular]
   Genes: ABCC2 or ABCB1
   Evidence: PMID 17470524, 16258024

312. efflux of 2-hydroxy-atorvastatin-lactone into portal blood (MAR12351)
   2-hydroxy-atorvastatin-lactone / ortho-hydroxy-atorvastatin lactone [cytosol] <-> 2-hydroxy-atorvastatin-lactone / ortho-hydroxy-atorvastatin lactone [extracellular]
   Evidence: PMID 14531725, 9804052, 12036392, 18720283

313. oxidation of atorvastatin acid to 4-hydroxy-atorvastatin-acid in hepatocytes (MAR12392), EC 1.14.13.-, 1.14.14.1
   H+ + NADPH + O2 + atorvastatin-acid -> H2O + NADP+ + 4-hydroxy-atorvastatin-acid / para-hydroxy-atorvastatin acid  (endoplasmic reticulum)
   Genes: CYP3A5 or CYP2C8 or CYP3A4
   Evidence: PMID 14531725, 9804052, 12036392, 15998357, 16388406, 18720283

314. glucuronidation of atorvastatin to atorvastatin acyl glucuronide (G2) in hepatocytes (MAR12515), EC 2.4.1.17
   UDP-glucuronate + atorvastatin-acid -> UDP + atorvastatin-acyl-glucuronide / G2  (endoplasmic reticulum)
   Genes: UGT2B7 or UGT1A1 or UGT1A8 or UGT1A3 or UGT1A4
   Evidence: PMID 17470524

315. spontaneous conversion of glucuronide (G2) to lactone form of atorvastatin (MAR12519)
   atorvastatin-acyl-glucuronide / G2 -> glucuronate + atorvastatin-lactone  (endoplasmic reticulum)
   Evidence: PMID 17470524

316. glucuronidation of atorvastatin to atorvastatin ether glucuronide (G1) in hepatocytes (MAR12516), EC 2.4.1.17
   2 UDP-glucuronate + atorvastatin-acid -> 2 H+ + 2 UDP + atorvastatin-ether-glucuronide -G1  (endoplasmic reticulum)
   Genes: UGT1A9 or UGT1A3 or UGT1A4
   Evidence: PMID 17470524

317. spontaneous conversion of atorvastatin ether glucuronide (G1) to atorvastatin-acid (MAR12512)
   2 H2O + atorvastatin-ether-glucuronide -G1 -> 2 glucuronate + atorvastatin-acid  (endoplasmic reticulum)
   Evidence: PMID 17470524

318. uptake of torasemide into hepatocytes via OAT1 (MAR12867)
   AKG [cytosol] + Na+ [extracellular] + Torasemide [extracellular] <-> AKG [extracellular] + Na+ [cytosol] + Torasemide [cytosol]
   Genes: SLC22A6
   Evidence: PMID 15039295, 16934049, 15592327, 10919840

319. uptake of torasemide into enterocytes via diffusion (MAR12868)
   Torasemide [extracellular] <-> Torasemide [cytosol]

320. TMDitr (MAR12986)
   Torasemide [cytosol] <-> Torasemide [endoplasmic reticulum]

321. tolyl methylhydroxylation of torasemide in hepatocytes (MAR12860), EC 1.14.13.-
   H+ + NADPH + O2 + Torasemide -> H2O + NADP+ + Torasemide-M1  (endoplasmic reticulum)
   Genes: CYP2C9
   Evidence: PMID 7891318, 9474471, 15592327, 16969365, 19442083

322. oxidation of torasemide-M1 to M5 in hepatocytes (MAR12864), EC 1.14.13.-
   O2 + Torasemide-M1 -> H+ + H2O + Torasemide-M5  (endoplasmic reticulum)
   Genes: CYP2C9
   Evidence: PMID 7891318, 9474471, 15592327, 16969365, 19442083

323. TMDM5itr (MAR12989)
   Torasemide-M5 [cytosol] <-> Torasemide-M5 [endoplasmic reticulum]

324. TMDM1itr (MAR12987)
   Torasemide-M1 [endoplasmic reticulum] <-> Torasemide-M1 [cytosol]

325. hydroxylation of torasemide to torasemide-M3 in hepatocytes (MAR12862)
   H+ + NADPH + O2 + Torasemide -> H2O + NADP+ + Torasemide-M3  (endoplasmic reticulum)
   Evidence: PMID 7891318, 9474471, 15592327, 16969365, 19442083

326. TMDM3itr (MAR12988)
   Torasemide-M3 [cytosol] <-> Torasemide-M3 [endoplasmic reticulum]

327. efflux of losartan by P-gp from the enterocytes into lumen (MAR12760), EC 3.6.3.44
   ATP [cytosol] + H2O [cytosol] + Losartan [cytosol] -> ADP [cytosol] + H+ [cytosol] + Pi [cytosol] + Losartan [extracellular]
   Genes: ABCB1
   Evidence: PMID 20103563

328. uptake of losartan via diffusion into enterocytes (MAR12773)
   Losartan [extracellular] <-> Losartan [cytosol]
   Evidence: PMID 10725273, 18824524

329. LSTNitr (MAR12959)
   Losartan [cytosol] <-> Losartan [endoplasmic reticulum]

330. oxidation of losartan to active metabolite EXP3174 (M6) in hepatocytes (MAR12756), EC 1.14.13.-
   O2 + Losartan -> H+ + H2O + Losartan-E3174/ losartan-M6  (endoplasmic reticulum)
   Genes: CYP2C9 or CYP3A4
   Evidence: PMID 16029066, 7736913, 1352222, 8529329, 7736926, 11408373

331. glucuronidation of losartan-M6 to losartan-M4 in hepatocytes (MAR12765)
   UDP-glucuronate + Losartan-E3174/ losartan-M6 -> UDP + Losartan-M4 (glucuronide derivative)  (endoplasmic reticulum)
   Evidence: PMID 16029066, 1352222, 18378273

332. LSTNM4itr (MAR12962)
   Losartan-M4 (glucuronide derivative) [cytosol] <-> Losartan-M4 (glucuronide derivative) [endoplasmic reticulum]

333. LST4EXPitr (MAR13016)
   Losartan-E3174/ losartan-M6 [endoplasmic reticulum] <-> Losartan-E3174/ losartan-M6 [cytosol]

334. formation of losartan-N1-glucuronide in hepatocytes (MAR12758), EC 2.4.1.17
   UDP-glucuronate + Losartan -> UDP + Losartan-N1-glucuronide  (endoplasmic reticulum)
   Genes: UGT1A10
   Evidence: PMID 18378273

335. LSTN1GLUCitr (MAR12958)
   Losartan-N1-glucuronide [cytosol] <-> Losartan-N1-glucuronide [endoplasmic reticulum]

336. oxidation of losartan to Losartan-M1 in hepatocytes (MAR12761), EC 1.14.13.-
   H+ + NADPH + O2 + Losartan -> H2O + NADP+ + Losartan-M1  (endoplasmic reticulum)
   Genes: CYP2C9 or CYP3A4
   Evidence: PMID 16029066, 1352222, 18378273

337. LSTNM1itr (MAR12960)
   Losartan-M1 [cytosol] <-> Losartan-M1 [endoplasmic reticulum]

338. oxidation of losartan to Losartan-M2 in hepatocytes (MAR12763), EC 1.14.13.-
   H+ + NADPH + O2 + Losartan -> H2O + NADP+ + Losartan-M2  (endoplasmic reticulum)
   Genes: CYP2C9 or CYP3A4
   Evidence: PMID 16029066, 1352222, 18378273

339. LSTNM2itr (MAR12961)
   Losartan-M2 [cytosol] <-> Losartan-M2 [endoplasmic reticulum]

340. oxidation of losartan to Losartan-M5 in hepatocytes (MAR12767), EC 1.14.13.-
   H+ + NADPH + O2 + Losartan -> H2O + NADP+ + Losartan-M5  (endoplasmic reticulum)
   Genes: CYP2C9 or CYP3A4
   Evidence: PMID 16029066, 1352222, 18378273

341. LSTNM5itr (MAR12963)
   Losartan-M5 [cytosol] <-> Losartan-M5 [endoplasmic reticulum]

342. glucuronidation of losartan to losartan-M7/Losartan-N2-glucuronide in hepatocytes (MAR12770), EC 2.4.1.17
   UDP-glucuronate + Losartan -> UDP + Losartan-N2-glucuronide / Losartan-M7  (endoplasmic reticulum)
   Genes: UGT2B7 or UGT2B17 or UGT1A9 or UGT1A1 or UGT1A8 or UGT1A10 or UGT1A3 or UGT1A7 or UGT1A4
   Evidence: PMID 16029066, 1352222, 18378273

343. LSTNM7itr (MAR12964)
   Losartan-N2-glucuronide / Losartan-M7 [endoplasmic reticulum] <-> Losartan-N2-glucuronide / Losartan-M7 [cytosol]

344. uptake of Losartan-N2-glucuronide / Losartan-M7 into hepatocytes via diffusion (MAR12769)
   Losartan-N2-glucuronide / Losartan-M7 [extracellular] <-> Losartan-N2-glucuronide / Losartan-M7 [cytosol]
   Evidence: PMID 16029066

345. efflux of Losartan-N1-glucuronide into hepatic vein (MAR12759)
   Losartan-N1-glucuronide [cytosol] <-> Losartan-N1-glucuronide [extracellular]
   Evidence: PMID 9918907, 16029066, 9518174, 1352222

346. efflux of Losartan-M1 into hepatic vein (MAR12762)
   Losartan-M1 [cytosol] <-> Losartan-M1 [extracellular]
   Evidence: PMID 9918907, 16029066, 9518174, 1352222

347. efflux of Losartan-M2 into hepatic vein (MAR12764)
   Losartan-M2 [cytosol] <-> Losartan-M2 [extracellular]
   Evidence: PMID 9918907, 16029066, 9518174, 1352222

348. efflux of Losartan-M4 (glucuronide derivative) into hepatic vein (MAR12766)
   Losartan-M4 (glucuronide derivative) [cytosol] <-> Losartan-M4 (glucuronide derivative) [extracellular]
   Evidence: PMID 9918907, 16029066, 9518174, 1352222

349. efflux of Losartan-M5 into hepatic vein (MAR12768)
   Losartan-M5 [cytosol] <-> Losartan-M5 [extracellular]
   Evidence: PMID 9918907, 16029066, 9518174, 1352222

350. efflux of N-desmethyl-rosuvastatin into bile (MAR12793)
   ATP [cytosol] + H2O [cytosol] + N-desmethyl-rosuvastatin [cytosol] -> ADP [cytosol] + H+ [cytosol] + Pi [cytosol] + N-desmethyl-rosuvastatin [extracellular]
   Genes: ABCG2
   Note: https://link.springer.com/chapter/10.1007/978-1-4419-0840-7_2

351. oxidation of nifepine to nitropyridine metabolite in hepatocytes (MAR12801)
   NADP+ + nifedipine -> H+ + NADPH + Nitropyridine metabolite of nifedipine  (cytosol)
   Evidence: PMID 3203042, 12814972, 3609112

352. exit of nitropyridine metabolite of nifedipine into portal vein (MAR12799)
   Nitropyridine metabolite of nifedipine [cytosol] <-> Nitropyridine metabolite of nifedipine [extracellular]
   Evidence: PMID 3203042

353. NFDNPYitr (MAR12971)
   Nitropyridine metabolite of nifedipine [cytosol] <-> Nitropyridine metabolite of nifedipine [endoplasmic reticulum]

354. demethylation of nitropyridine metabolite of nifedipine in hepatocytes (MAR12796)
   SAH + Nitropyridine metabolite of nifedipine -> SAM + acid metabolite of nifedipine  (endoplasmic reticulum)
   Evidence: PMID 3203042, 12814972, 3609112

355. oxidation of acid metabolite of nifedipine in hepatocytes (MAR12794), EC 1.14.13.-, 1.14.14.1
   H+ + NADPH + O2 + acid metabolite of nifedipine -> H2O + NADP+ + hydroxy metabolite of nifedipine  (endoplasmic reticulum)
   Genes: CYP3A5 or CYP3A4
   Evidence: PMID 3203042, 12814972, 3609112

356. NFDOHitr (MAR12972)
   hydroxy metabolite of nifedipine [endoplasmic reticulum] <-> hydroxy metabolite of nifedipine [cytosol]

357. lactonization of hydroxy metabolite of nifedipine in hepatocytes (MAR12797)
   H+ + hydroxy metabolite of nifedipine <-> H2O + lactone form of nifedipine  (cytosol)
   Evidence: PMID 3203042, 12814972, 3609112

358. exit of lactone form of nifedipine into portal vein (MAR12798)
   lactone form of nifedipine [cytosol] <-> lactone form of nifedipine [extracellular]
   Evidence: PMID 3203042

359. exit of hydroxy metabolite of nifedipine into portal vein (MAR12800)
   hydroxy metabolite of nifedipine [cytosol] <-> hydroxy metabolite of nifedipine [extracellular]
   Evidence: PMID 3203042

360. NFDACitr (MAR12999)
   acid metabolite of nifedipine [endoplasmic reticulum] <-> acid metabolite of nifedipine [cytosol]

361. exit of acid metabolite of nifedipine into portal vein (MAR12795)
   acid metabolite of nifedipine [cytosol] <-> acid metabolite of nifedipine [extracellular]
   Evidence: PMID 3203042

362. efflux of pitavastatin-M3 into bile (MAR12816)
   ATP [cytosol] + H2O [cytosol] + pitavastatin-M3 [cytosol] -> ADP [cytosol] + H+ [cytosol] + Pi [cytosol] + pitavastatin-M3 [extracellular]
   Genes: ABCG2
   Note: https://link.springer.com/chapter/10.1007/978-1-4419-0840-7_2

363. efflux of rosuvastatin-5S-lactone into bile (MAR12831)
   ATP [cytosol] + H2O [cytosol] + rosuvastatin-5S-lactone [cytosol] -> ADP [cytosol] + H+ [cytosol] + Pi [cytosol] + rosuvastatin-5S-lactone [extracellular]
   Genes: ABCG2
   Note: https://link.springer.com/chapter/10.1007/978-1-4419-0840-7_2

364. conversion of lactone to open acid form of rosuvastatin (MAR12832), EC 3.1.1.81
   2 H2O + rosuvastatin-5S-lactone -> 2 H+ + rosuvastatin  (cytosol)
   Genes: PON3
   Evidence: PMID 14693307, 11256847, 22108655, 11950779, 15801541

365. efflux of thiomethyl-sulphoxide-acetaminophen-glucuronide into hepatic vein (MAR12872)
   ATP [cytosol] + H2O [cytosol] + thiomethyl-sulphoxide-acetaminophen-glucuronide [cytosol] -> ADP [cytosol] + H+ [cytosol] + Pi [cytosol] + thiomethyl-sulphoxide-acetaminophen-glucuronide [extracellular]
   Evidence: PMID 1026559, 11215692

366. 3OHACMPitr (MAR12902)
   3-hydroxy-acetaminophen [cytosol] <-> 3-hydroxy-acetaminophen [endoplasmic reticulum]

367. AM1ACCSitr (MAR12929)
   AM1Ac (cyclosporine) [cytosol] <-> AM1Ac (cyclosporine) [endoplasmic reticulum]

368. AM1CGLCitr (MAR12933)
   AM1c-glucuronide (cyclosporine) [cytosol] <-> AM1c-glucuronide (cyclosporine) [endoplasmic reticulum]

369. EPOXTACitr (MAR12947)
   31-O-Desmethyl,19-Hydroxy,37, 39-Epoxy-tacrolimus [cytosol] <-> 31-O-Desmethyl,19-Hydroxy,37, 39-Epoxy-tacrolimus [endoplasmic reticulum]

370. FVSTETitr (MAR12950)
   des-isopropyl-dihydro-fluvastatin-tetranor [cytosol] <-> des-isopropyl-dihydro-fluvastatin-tetranor [endoplasmic reticulum]

371. glucuronidation of des-isopropyl-dihydro-fluvastatin-tetranor (MAR12721)
   UDP-glucuronate + des-isopropyl-dihydro-fluvastatin-tetranor -> H+ + UDP + des-isopropyl-dihydro-fluvastatin-tetranor-glucuronide  (endoplasmic reticulum)
   Evidence: PMID 8104114

372. FVSTETGLUitr (MAR12951)
   des-isopropyl-dihydro-fluvastatin-tetranor-glucuronide [cytosol] <-> des-isopropyl-dihydro-fluvastatin-tetranor-glucuronide [endoplasmic reticulum]

373. GTACMPitr (MAR12954)
   glucuronide-thiomethyl-acetaminophen conjugate [cytosol] <-> glucuronide-thiomethyl-acetaminophen conjugate [endoplasmic reticulum]

374. TSACMGLUCitr (MAR12990)
   thiomethyl-sulphoxide-acetaminophen-glucuronide [cytosol] <-> thiomethyl-sulphoxide-acetaminophen-glucuronide [endoplasmic reticulum]

375. H2O2itr (MAR13002)
   H2O2 [endoplasmic reticulum] <-> H2O2 [cytosol]

376. UDPRIBc (MAR13003)
   H2O + NAD+ + UDP-glucuronate -> CO2 + NADH + udp-ribose  (cytosol)

377. PAPSitr (MAR13005)
   PAPS [endoplasmic reticulum] <-> PAPS [cytosol]

378. sulphation of acetaminophen in hepatocytes (MAR12468), EC 2.8.2.1
   PAPS + acetaminophen/paracetamol -> H+ + PAP + sulphate-conjugate-acetaminophen  (cytosol)
   Genes: SULT1A1
   Evidence: PMID 2088871, 11535246, 9194521, 11215692

379. efflux of acetaminophen-sulphate into hepatic vein (MAR12850)
   ATP [cytosol] + H2O [cytosol] + sulphate-conjugate-acetaminophen [cytosol] -> ADP [cytosol] + H+ [cytosol] + Pi [cytosol] + sulphate-conjugate-acetaminophen [extracellular]
   Genes: ABCC3 or ABCC4
   Evidence: PMID 17640958

380. conjugation of cyclosporine with sulphate for excretion in hepatocytes (MAR12552)
   PAPS + cyclosporine -> H+ + PAP + cyclosporine-sulphate  (cytosol)
   Evidence: PMID 8361996

381. efflux of cyclosporine-sulphate into bile (MAR12553)
   ATP [cytosol] + H2O [cytosol] + cyclosporine-sulphate [cytosol] -> ADP [cytosol] + H+ [cytosol] + Pi [cytosol] + cyclosporine-sulphate [extracellular]
   Evidence: PMID 8361996, 8595701, 3276417, 1788988
   Note: https://link.springer.com/chapter/10.1007/978-1-4419-0840-7_2

382. efflux of cyclosporine-sulphate into hepatic vein (MAR12554)
   cyclosporine-sulphate [cytosol] <-> cyclosporine-sulphate [extracellular]
   Evidence: PMID 8361996, 8595701, 3276417, 1788988
   Note: https://link.springer.com/chapter/10.1007/978-1-4419-0840-7_2

383. sulphation of thiomethyl-acetaminophen conjugate in hepatocytes (MAR12848)
   PAPS + thiomethyl-conjugate-acetaminophen -> H+ + PAP + sulphate-conjugate of thiomethyl-acetaminophen  (cytosol)
   Evidence: PMID 1026559

384. efflux of sulphate-thiomethyl-acetaminophen conjugate into hepatic vein (MAR12849)
   ATP [cytosol] + H2O [cytosol] + sulphate-conjugate of thiomethyl-acetaminophen [cytosol] -> ADP [cytosol] + H+ [cytosol] + Pi [cytosol] + sulphate-conjugate of thiomethyl-acetaminophen [extracellular]
   Evidence: PMID 1026559, 11215692

385. sulphation of thiomethyl-sulphoxide-conjugate of acetaminophen in hepatocytes (MAR12874)
   PAPS + thiomethyl-sulphoxide-conjugate-acetaminophen -> H+ + PAP + thiomethyl-sulphoxide-acetaminophen-sulphate  (cytosol)
   Evidence: PMID 1026559

386. efflux of thiomethyl-sulphoxide-acetaminophen-sulphate into hepatic vein (MAR12875)
   ATP [cytosol] + H2O [cytosol] + thiomethyl-sulphoxide-acetaminophen-sulphate [cytosol] -> ADP [cytosol] + H+ [cytosol] + Pi [cytosol] + thiomethyl-sulphoxide-acetaminophen-sulphate [extracellular]
   Evidence: PMID 1026559, 11215692

387. oxidation of tacrolimus in hepatocytes (MAR12308), EC 1.14.13.-, 1.14.14.1
   H+ + NADPH + O2 + Tacrolimus -> H2O + NADP+ + 12-HT or M-VI, 12-hydroxy tacrolimus  (endoplasmic reticulum)
   Genes: CYP3A5 or CYP3A4
   Evidence: PMID 16501005, 12190331, 7536652, 1382896, 17965516

388. 12HTACRitr (MAR12876)
   12-HT or M-VI, 12-hydroxy tacrolimus [endoplasmic reticulum] <-> 12-HT or M-VI, 12-hydroxy tacrolimus [cytosol]

389. efflux of 12-hydroxy tacrolimus into intestinal lumen by ABC transporter (MAR12309)
   ATP [cytosol] + H2O [cytosol] + 12-HT or M-VI, 12-hydroxy tacrolimus [cytosol] -> ADP [cytosol] + H+ [cytosol] + Pi [cytosol] + 12-HT or M-VI, 12-hydroxy tacrolimus [extracellular]
   Evidence: PMID 12190331

390. exit of 12-hydroxy tacrolimus into portal blood (MAR12310)
   12-HT or M-VI, 12-hydroxy tacrolimus [cytosol] <-> 12-HT or M-VI, 12-hydroxy tacrolimus [extracellular]
   Evidence: PMID 12676880, 8732283, 12676880

391. demethylation of 13-O-desmethyl-tacrolimus to 13,31-O-Didesmethyl-tacrolimus in hepatocytes (MAR12311)
   H+ + SAH + 13-O-desmethyl tacrolimus, 13-DMT or M-I -> SAM + 13,31-O-Didesmethyl-tacrolimus  (endoplasmic reticulum)
   Evidence: PMID 12190331, 7536652, 17965516

392. 13HTACRitr (MAR12877)
   13,31-O-Didesmethyl-tacrolimus [endoplasmic reticulum] <-> 13,31-O-Didesmethyl-tacrolimus [cytosol]

393. efflux of 13,31-O-Didesmethyl-tacrolimus into bile (MAR12313)
   ATP [cytosol] + H2O [cytosol] + 13,31-O-Didesmethyl-tacrolimus [cytosol] -> ADP [cytosol] + H+ [cytosol] + Pi [cytosol] + 13,31-O-Didesmethyl-tacrolimus [extracellular]
   Evidence: PMID 10348790, 17965516, 12190331, 7534100

394. exit of 13,31-O-Didesmethyl-tacrolimus into hepatic vein (MAR12314)
   13,31-O-Didesmethyl-tacrolimus [cytosol] -> 13,31-O-Didesmethyl-tacrolimus [extracellular]
   Evidence: PMID 10348790, 17965516, 12190331, 7534100

395. demethylation of 31-O-desmethyl-tacrolimus to 13,31-O-Didesmethyl-tacrolimus in hepatocytes (MAR12312)
   H+ + SAH + 31-DMT or M-II, 31-O-desmethyl tacrolimus -> SAM + 13,31-O-Didesmethyl-tacrolimus  (endoplasmic reticulum)
   Evidence: PMID 12190331, 7536652, 17965516

396. demthylation of tacrolimus to 13-O-desmethyl tacrolimus in hepatocytes (MAR12315)
   H+ + SAH + Tacrolimus -> SAM + 13-O-desmethyl tacrolimus, 13-DMT or M-I  (endoplasmic reticulum)
   Evidence: PMID 16501005, 12190331, 7536652, 1382896

397. demthylation of 13-O-desmethyl tacrolimus to 13,15-O-didesmethyl tacrolimus in hepatocytes (MAR12322)
   H+ + SAH + 13-O-desmethyl tacrolimus, 13-DMT or M-I -> SAM + 13,15-O-didesmethyl tacrolimus  (endoplasmic reticulum)
   Evidence: PMID 16501005, 12190331, 7536652, 1382896

398. 1513TACRitr (MAR12879)
   13,15-O-didesmethyl tacrolimus [endoplasmic reticulum] <-> 13,15-O-didesmethyl tacrolimus [cytosol]

399. efflux of 13,15-O-didesmethyl tacrolimus into intestinal lumen by ABC transporter (MAR12323)
   ATP [cytosol] + H2O [cytosol] + 13,15-O-didesmethyl tacrolimus [cytosol] -> ADP [cytosol] + H+ [cytosol] + Pi [cytosol] + 13,15-O-didesmethyl tacrolimus [extracellular]
   Evidence: PMID 12190331

400. exit of 13,15-O-didesmethyl tacrolimus into portal blood (MAR12324)
   13,15-O-didesmethyl tacrolimus [cytosol] <-> 13,15-O-didesmethyl tacrolimus [extracellular]
   Evidence: PMID 12676880, 8732283, 12676880

401. 13DMTitr (MAR13007)
   13-O-desmethyl tacrolimus, 13-DMT or M-I [endoplasmic reticulum] <-> 13-O-desmethyl tacrolimus, 13-DMT or M-I [cytosol]

402. efflux of 13-O-desmethyl tacrolimus into intestinal lumen by ABC transporter (MAR12316)
   ATP [cytosol] + H2O [cytosol] + 13-O-desmethyl tacrolimus, 13-DMT or M-I [cytosol] -> ADP [cytosol] + H+ [cytosol] + Pi [cytosol] + 13-O-desmethyl tacrolimus, 13-DMT or M-I [extracellular]
   Evidence: PMID 12190331

403. exit of 13-O-desmethyl tacrolimus into portal blood (MAR12317)
   13-O-desmethyl tacrolimus, 13-DMT or M-I [cytosol] <-> 13-O-desmethyl tacrolimus, 13-DMT or M-I [extracellular]
   Evidence: PMID 12676880, 8732283, 12676880

404. oxidation of 4-OH-midazolam to 1,4-Dihydroxy-midazolam in hepatocytes (MAR12318), EC 1.14.13.-, 1.14.14.1
   H+ + NADPH + O2 + 4-OH-midazolam -> H2O + NADP+ + 1,4-Dihydroxy-midazolam  (endoplasmic reticulum)
   Genes: CYP3A5 or CYP3A4
   Evidence: PMID 8689807, 3196361, 8185679, 18256203, 17635335

405. 14HMDZitr (MAR12878)
   1,4-Dihydroxy-midazolam [endoplasmic reticulum] <-> 1,4-Dihydroxy-midazolam [cytosol]

406. efflux of 1,4-Dihydroxy-midazolam into hepatic vein (MAR12320)
   1,4-Dihydroxy-midazolam [cytosol] <-> 1,4-Dihydroxy-midazolam [extracellular]
   Evidence: PMID 18256203, 7199324

407. oxidation of 1-OH-midazolam to 1,4-Dihydroxy-midazolam in hepatocytes (MAR12319), EC 1.14.13.-, 1.14.14.1
   H+ + NADPH + O2 + 1'-OH-midazolam -> H2O + NADP+ + 1,4-Dihydroxy-midazolam  (endoplasmic reticulum)
   Genes: CYP3A5 or CYP3A4
   Evidence: PMID 8689807, 3196361, 8185679, 18256203, 17635335

408. demthylation of 15-O-desmethyl tacrolimus to 13,15-O-didesmethyl tacrolimus in hepatocytes (MAR12321)
   H+ + SAH + 15-DMT or M-III, 15-O-desmethyl tacrolimus -> SAM + 13,15-O-didesmethyl tacrolimus  (endoplasmic reticulum)
   Evidence: PMID 12190331, 7536652, 17965516

409. demethylation of 15-O-desmethyl tacrolimus to 15, 31-O-Didesmethyl-tacrolimus in hepatocytes (MAR12325)
   H+ + SAH + 15-DMT or M-III, 15-O-desmethyl tacrolimus -> SAM + 15,31-O-Didesmethyl-tacrolimus  (endoplasmic reticulum)
   Evidence: PMID 12190331, 7536652, 17965516

410. 1531TACRitr (MAR12880)
   15,31-O-Didesmethyl-tacrolimus [endoplasmic reticulum] <-> 15,31-O-Didesmethyl-tacrolimus [cytosol]

411. efflux of 15, 31-O-Didesmethyl-tacrolimus into bile (MAR12326)
   ATP [cytosol] + H2O [cytosol] + 15,31-O-Didesmethyl-tacrolimus [cytosol] -> ADP [cytosol] + H+ [cytosol] + Pi [cytosol] + 15,31-O-Didesmethyl-tacrolimus [extracellular]
   Evidence: PMID 10348790, 17965516, 12190331, 7534100

412. exit of 15, 31-O-Didesmethyl-tacrolimus into hepatic vein (MAR12327)
   15,31-O-Didesmethyl-tacrolimus [cytosol] -> 15,31-O-Didesmethyl-tacrolimus [extracellular]
   Evidence: PMID 10348790, 17965516, 12190331, 7534100

413. demethylation of 31-O-desmethyl tacrolimus to 15, 31-O-Didesmethyl-tacrolimus in hepatocytes (MAR12328)
   H+ + SAH + 31-DMT or M-II, 31-O-desmethyl tacrolimus -> SAM + 15,31-O-Didesmethyl-tacrolimus  (endoplasmic reticulum)
   Evidence: PMID 12190331, 7536652, 17965516

414. demethylation of tacrolimus to 15-O-desmethyl tacrolimus in hepatocytes (MAR12329)
   H+ + SAH + Tacrolimus -> SAM + 15-DMT or M-III, 15-O-desmethyl tacrolimus  (endoplasmic reticulum)
   Evidence: PMID 16501005, 12190331, 7536652, 1382896

415. 15DMTitr (MAR13008)
   15-DMT or M-III, 15-O-desmethyl tacrolimus [endoplasmic reticulum] <-> 15-DMT or M-III, 15-O-desmethyl tacrolimus [cytosol]

416. efflux of 15-O-desmethyl tacrolimus into intestinal lumen by ABC transporter (MAR12330)
   ATP [cytosol] + H2O [cytosol] + 15-DMT or M-III, 15-O-desmethyl tacrolimus [cytosol] -> ADP [cytosol] + H+ [cytosol] + Pi [cytosol] + 15-DMT or M-III, 15-O-desmethyl tacrolimus [extracellular]
   Evidence: PMID 12190331

417. exit of 15-O-desmethyl tacrolimus into portal blood (MAR12331)
   15-DMT or M-III, 15-O-desmethyl tacrolimus [cytosol] <-> 15-DMT or M-III, 15-O-desmethyl tacrolimus [extracellular]
   Evidence: PMID 12676880, 8732283, 12676880

418. glucuronidation of 1-OH-midazolam in enterocytes (MAR12335)
   UDP-glucuronate + 1'-OH-midazolam -> H+ + UDP + 1'-OH-midazolam-glucuronide  (endoplasmic reticulum)
   Genes: UGT2B4 or UGT2B7 or UGT1A4
   Evidence: PMID 17998299

419. oxidation of midazolam to 1-OH-midazolam in hepatocytes (MAR12337), EC 1.14.13.-, 1.14.14.1
   H+ + NADPH + O2 + Midazolam -> H2O + NADP+ + 1'-OH-midazolam  (endoplasmic reticulum)
   Genes: CYP3A5 or CYP3A4
   Evidence: PMID 8689807, 3196361, 8185679, 18256203, 17635335

420. 1OHMDZitr (MAR12997)
   1'-OH-midazolam [endoplasmic reticulum] <-> 1'-OH-midazolam [cytosol]

421. efflux of 1-OH-midazolam into portal blood (MAR12338)
   1'-OH-midazolam [cytosol] <-> 1'-OH-midazolam [extracellular]
   Evidence: PMID 17498391

422. demethylation of tacrolimus to 31-O-desmethyl tacrolimus in hepatocytes (MAR12357)
   H+ + SAH + Tacrolimus -> SAM + 31-DMT or M-II, 31-O-desmethyl tacrolimus  (endoplasmic reticulum)
   Evidence: PMID 16501005, 12190331, 7536652, 1382896

423. 31DMTitr (MAR13011)
   31-DMT or M-II, 31-O-desmethyl tacrolimus [endoplasmic reticulum] <-> 31-DMT or M-II, 31-O-desmethyl tacrolimus [cytosol]

424. efflux of 31-O-desmethyl tacrolimus into intestinal lumen by ABC transporter (MAR12358)
   ATP [cytosol] + H2O [cytosol] + 31-DMT or M-II, 31-O-desmethyl tacrolimus [cytosol] -> ADP [cytosol] + H+ [cytosol] + Pi [cytosol] + 31-DMT or M-II, 31-O-desmethyl tacrolimus [extracellular]
   Evidence: PMID 12190331

425. exit of 31-O-desmethyl tacrolimus into portal blood (MAR12359)
   31-DMT or M-II, 31-O-desmethyl tacrolimus [cytosol] <-> 31-DMT or M-II, 31-O-desmethyl tacrolimus [extracellular]
   Evidence: PMID 12676880, 8732283, 12676880

426. conversion of 3-hydroxy-lovastatin lactone to acid form (MAR12369), EC 3.1.1.2
   H2O + 3''-hydroxy-lovastatin lactone form -> H+ + 3''-hydroxy-lovastatin acid form  (cytosol)
   Genes: PON3
   Evidence: PMID 1929403